Citrate cycle (TCA cycle) in Staphylococcus sp. SM9054
Subsystem of 2807624.3 (emmamglass/PATHGENN), a genome-scale metabolic model of Staphylococcus sp. SM9054. It holds 12 reactions and 15 genes.
The model file names no subsystems; reactions are grouped by the subsystem or pathway that their identifiers have in BiGG, VMH, KEGG or MetaCyc, so a group may be only a fragment of its pathway.
Gene identifiers with a prefix, such as gap:GAPWK_1458, appear to be sequence matches in KEGG and can belong to other species.

- Succinate + Q <=> QH2 + Fumarate in the cytosol. Complex_II (EC 1.3.5.1), encoded by gap:GAPWK_1458 or salv:SALWKB2_0870 or sau:SA0995 or sau:SA0994 or sau:SA0996.
- L-Malate <=> H2O + Fumarate in the cytosol. Fumarate Hydratase (EC 4.2.1.2), encoded by sam:MW1792 or ccv:CCV52592_0433.
- ATP + CoA + Succinate <=> ADP + Phosphate + Succinyl-CoA in the cytosol. Succinate Thiokinase (EC 6.2.1.5), encoded by sau:SA1088 or sam:MW1129.
- Succinyl-CoA + Dihydrolipoamide-E <=> S-Succinyldihydrolipoamide-E + CoA in the cytosol. 2-oxoacid dehydrogenase family protein (EC 2.3.1.61), encoded by sau:SA1244.
- 3-Carboxy-1-hydroxypropyl-ThPP + Enzyme N6-(lipoyl)lysine <=> TPP + S-Succinyldihydrolipoamide-E in the cytosol. 2-oxoglutarate dehydrogenase E1 component, putative / oxoglutarate decarboxylase, putative / alpha-ketoglutaric dehydrogenase, putative (EC 1.2.4.2), encoded by sav:SAV1413.
- 2-Oxoglutarate + TPP + H+ => 3-Carboxy-1-hydroxypropyl-ThPP + CO2 in the cytosol. 2-Oxoglutarate Dehydrogenase E1 Component, Putative / Oxoglutarate Decarboxylase, Putative / Alpha-Ketoglutaric Dehydrogenase, Putative (EC 1.2.4.2), encoded by sav:SAV1413.
- ATP + Pyruvate + H2CO3 => ADP + Phosphate + Oxaloacetate + H+ in the cytosol. Pyruvic Carboxylase (EC 6.4.1.1), encoded by sac:SACOL1123.
- H2O + Acetyl-CoA + Oxaloacetate => Citrate + CoA + H+ in the cytosol. Citrate Synthase (EC 2.3.3.1, 2.3.3.16, 2.3.3.3), encoded by sau:SA1518.
- Citrate <=> H2O + cis-Aconitate in the cytosol. Aconitate Hydratase (EC 4.2.1.3, 4.2.1.4), encoded by sau:SA1184.
- cis-Aconitate + H2O <=> Isocitrate in the cytosol. Aconitate Hydratase, Cytoplasmic, Putative / Citrate Hydro-Lyase/Aconitase, Putative (EC 4.2.1.3), encoded by sau:SA1184.
- Isocitrate + NADP <=> NADPH + H+ + Oxalosuccinate in the cytosol. Isocitrate:Nadp+ Oxidoreductase (EC 1.1.1.42), encoded by sam:MW1638.
- Oxalosuccinate + H+ => CO2 + 2-Oxoglutarate in the cytosol. IDH (ambiguous) (EC 1.1.1.42, 4.1.1.-), encoded by sam:MW1638.